One subsystem of Path2Models BMID000000140250, a genome-scale metabolic model of Bacillus anthracis str. Sterne: 3 reactions and 4 genes.
The model assigns no subsystems; reactions are grouped by the KEGG pathway of their KEGG reaction, so a group may be only a fragment of its pathway. Arrows are two-way because the pipeline did not curate directions.

1. Homogentisate:oxygen 1,2-oxidoreductase (decyclizing), EC 1.13.11.5
   H(+) + 4-maleylacetoacetate <-> homogentisate + dioxygen  (intracellular)
   Genes: BAS0228

2. 2-phenylacetamide amidohydrolase, EC 3.5.1.4
   H(+) + H2O + 2-phenylacetamide <-> H(+) + NH4(+) + phenylacetate  (intracellular)
   Genes: BAS1782 or BAS1925 or BAS2418

3. R05551, EC 3.5.1.4, 3.5.1.49
   H2O + acrylamide <-> acrylate + NH4(+)  (intracellular)
   Genes: BAS1782 or BAS1925 or BAS2418

Genes: BAS0228, BAS1782, BAS1925, BAS2418

Subsystem: Styrene degradation